Mycobacterium tuberculosis-GEM_v2.0 (guisantagui/thesisRepo), a genome-scale metabolic model of Mycobacterium tuberculosis: subsystems with one or two reactions

Arabinogalactan bioynthesis
- Decaprenylphosphoryl-beta-D-arabinofuranose + Lipomannoside => (E,E,E,E,E,E,E,Z,Z) decaprenyl phosphate + Lipoarabinomannan in the cytoplasm. ARABT, encoded by Rv1635c and Rv2181 and embC.

Carbon metabolism
- H2O + Carbon monoxide + 2 Oxidized ferredoxin <=> 2 H+ + CO2 CO2 + 2 Reduced ferredoxin in the cytoplasm. MNXR26399, encoded by Rv0373c and Rv0374c and Rv0375c.

Cofactor
- H2O + O2 + Protoheme C34H30FeN4O4 => Fe2+ mitochondria + Mycobilin in the cytoplasm. Heme Degredation MhuD, encoded by Rv3592.

Degradation/Utilization/Assimilation
- H2O + An epoxide <=> Dihydroxyoctadecadienoate in the cytoplasm. Epoxide hydrolysis, encoded by ephC or mesT or ephB or ephF or ephA or ephE or ephG.

Fatty acid biosynthesis
- Hexacosanoyl CoA n C260CoA C47H82N7O17P3S + Arachidyl coenzyme A + 2 Palmitoyl-CoA (n-C16:0CoA) + 3 Stearoyl-CoA (n-C18:0CoA) + Nonadecan-1-ol-CoA + Pentadecanoyl-CoA + 10 1,2-Diacyl-sn-glycerol => 10 CoA + 10 Triacylglycerol in the cytoplasm. MNXR87026, encoded by tgs1 or tgs2 or tgs3 or tgs4 or Rv0221 or Rv0895 or Rv1425 or Rv1760 or Rv2285 or Rv2484c or Rv3087 or Rv3233c or Rv3371 or Rv3480c or Rv3740c.

Glycerolipid metabolism
- H2O + NAD+ + D-Glyceraldehyde => 2 H+ + NADH + (R)-Glycerate in the cytoplasm. D-Glyceraldehyde dehydrogenase (EC 1.2.1.3), encoded by aldC or Rv0458.
- H+ + NADPH + D-Glyceraldehyde <=> NADP+ + Glycerol in the cytoplasm. Alcohol dehydrogenase  glycerol  NADP (EC 1.1.1.372, 1.1.1.72, 1.1.1.21, 1.1.1.2), encoded by adhC.

L-alpha-aminoadipic acid (L-AAA) biosynthesis
- 2-Oxoglutarate + L-Lysine <=> L-Glutamate + L 2 Aminoadipate 6 semialdehyde C6H11NO3 in the cytoplasm. R00457, encoded by lat.

Lipopolysaccharide Biosynthesis / Recycling
- H2O + D-Glycero-D-manno-heptose 1,7-bisphosphate => Phosphate + D-Glycero-D-manno-heptose 1-phosphate in the cytoplasm. D-glycero-D-manno-heptose 1,7-bisphosphate phosphatase, encoded by gmhB.

Nicotinate and nicotinamide metabolism
- H2O + NAD+ => H+ + AMP C10H12N5O7P + NMN C11H14N2O8P in the cytoplasm. NAD diphosphatase (EC 3.6.1.22, 3.6.1.9), encoded by nudC.
- ATP C10H12N5O13P3 + NMN C11H14N2O8P => NAD+ + Diphosphate in the cytoplasm. Nicotinamide-nucleotide adenylyltransferase (EC 2.7.7.18, 2.7.7.1), encoded by nadD.

Propanoate metabolism
- ATP C10H12N5O13P3 + Propanoyl-CoA + Bicarbonate => H+ + ADP C10H12N5O10P2 + Phosphate + (S)-Methylmalonyl-CoA in the cytoplasm. Propionyl-CoA carboxylase (EC 6.4.1.3), encoded by accA3 and accD5 and accE5.

Spermidine biosynthesis
- H+ + Ornithine => Putrescine + CO2 CO2 in the cytoplasm. Ornithine Decarboxylase (EC 4.1.1.17), encoded by Rv2531c.

Unassigned
- S-Adenosyl-L-methionine + Trans-Aconitate => S-Adenosyl-L-homocysteine + E-3-carboxy-2-pentenedioate 6-methyl ester in the cytoplasm. Trans-aconitate methyltransferase (EC 2.1.1.144), encoded by tam.